AGORA 1.03 Filifactor alocis ATCC 35896: Urea cycle
Organism: Filifactor alocis ATCC 35896
6 reactions and 4 genes.

- Acetyl-CoA + L-glutamate(1-) -> N-acetyl-L-glutamate(2-) + CoA + H+ in the cytosol. N-acetylglutamate synthase (EC 2.3.1.1), encoded by 546269.3.peg.1688.
- N(2)-acetyl-L-ornithine + H2O <-> acetate + Ornithine in the cytosol. Acetylornithine deacetylase, reversible, encoded by g.26890.CDS.1159 or g.26890.CDS.1181.
- Carbamoyl phosphate + Ornithine <-> L-citrulline + H+ + phosphate in the cytosol. ornithine carbamoyltransferase (EC 2.1.3.3), no gene assigned.
- H+ + Ornithine -> CO2 + Putrescine in the cytosol. Ornithine Decarboxylase (EC 4.1.1.17), encoded by unknown gene.
- 2-acetamido-5-oxopentanoate + NADP+ + phosphate <-> N-acetyl-L-gamma-glutamyl phosphate(3-) + H+ + NADPH in the cytosol. N-acetyl-g-glutamyl-phosphate reductase (EC 1.2.1.38), encoded by 546269.3.peg.1687.
- L-Glutamate 5-semialdehyde -> 1-Pyrroline-5-carboxylate + H2O + H+ in the cytosol. L-Glutamate 5-Semialdehyde Dehydratase (Spontaneous), encoded by unknown gene.